Streptomycin biosynthesis in Gardnerella vaginalis
Subsystem of 2702.469 (emmamglass/bacterialvaginosis_interactions), a genome-scale metabolic model of Gardnerella vaginalis. It holds 6 reactions and 6 genes.
The model file names no subsystems; reactions are grouped by the subsystem or pathway that their identifiers have in BiGG, VMH, KEGG or MetaCyc, so a group may be only a fragment of its pathway.
The model names genes by KEGG entries, such as gvg:HMPREF0421_20399. These are probably homologs, not this organism's own genes.

- TTP + Glucose-1-phosphate <-> dTDPglucose + PPi in the cytosol. Dttp:Alpha-D-Glucose-1-Phosphate Thymidylyltransferase (EC 2.7.7.24), encoded by gvg:HMPREF0421_20399.
- dTDPglucose -> H2O + dTDP-4-oxo-6-deoxy-D-glucose in the cytosol. Dtdp-Glucose 4,6-Dehydratase (EC 4.2.1.46), encoded by gvg:HMPREF0421_20401.
- dTDP-4-oxo-6-deoxy-D-glucose <-> dTDP-4-oxo-L-rhamnose in the cytosol. dTDP-4-dehydro-6-deoxy-D-glucose 3,5-epimerase (EC 5.1.3.13), encoded by mhos:CXR34_13810.
- 6-O-phosphonato-alpha-D-glucopyranose -> Inositol 3-phosphate in the cytosol. 1D-myo-inositol-3-phosphate lyase (isomerizing) (EC 5.5.1.4), encoded by gvg:HMPREF0421_20264.
- Inositol 3-phosphate + H2O -> Phosphate + L-Inositol in the cytosol. Myo-Inositol-1(Or 4)-Monophosphatase (EC 3.1.3.25), encoded by gvg:HMPREF0421_20796.
- ATP + D-Glucose <-> ADP + H+ + D-glucose-6-phosphate in the cytosol. Hexokinase (EC 2.7.1.1, 2.7.1.2), encoded by gvg:HMPREF0421_20174.

Genes: gvg:HMPREF0421_20796, gvg:HMPREF0421_20399, gvg:HMPREF0421_20264, mhos:CXR34_13810, gvg:HMPREF0421_20401, gvg:HMPREF0421_20174